Cardiolipin Biosynthesis CL(22:5(7Z,10Z,13Z,16Z,19Z)/20:3(11Z,14Z,17Z)/16:0/20:2(11Z,14Z)) (SMP0334696)

Organism: Mus musculus
Category: Metabolite Pathway / Metabolic

Description
Cardiolipin (CL) is an important component of the inner mitochondrial membrane where it constitutes about 20% of the total lipid composition. It is essential for the optimal function of numerous enzymes that are involved in mitochondrial energy metabolism (Wikipedia). Cardiolipin biosynthesis occurs mainly in the mitochondria, but there also exists an alternative synthesis route for CDP-diacylglycerol that takes place in the endoplasmic reticulum. This second route may supplement this pathway. All membrane-localized enzymes are coloured dark green in the image. First, dihydroxyacetone phosphate (or glycerone phosphate) from glycolysis is used by the cytosolic enzyme glycerol-3-phosphate dehydrogenase [NAD(+)] to synthesize sn-glycerol 3-phosphate. Second, the mitochondrial outer membrane enzyme glycerol-3-phosphate acyltransferase esterifies an acyl-group to the sn-1 position of sn-glycerol 3-phosphate to form 1-acyl-sn-glycerol 3-phosphate (lysophosphatidic acid or LPA). Third, the enzyme 1-acyl-sn-glycerol-3-phosphate acyltransferase converts LPA into phosphatidic acid (PA or 1,2-diacyl-sn-glycerol 3-phosphate) by esterifying an acyl-group to the sn-2 position of the glycerol backbone. PA is then transferred to the inner mitochondrial membrane to continue cardiolipin synthesis. Fourth, magnesium-dependent phosphatidate cytidylyltransferase catalyzes the conversion of PA into CDP-diacylglycerol. Fifth, CDP-diacylglycerol--glycerol-3-phosphate 3-phosphatidyltransferase synthesizes phosphatidylglycerophosphate (PGP). Sixth, phosphatidylglycerophosphatase and protein-tyrosine phosphatase dephosphorylates PGP to form phosphatidylglycerol (PG). Last, cardiolipin synthase catalyzes the synthesis of cardiolipin by transferring a phosphatidyl group from a second CDP-diacylglycerol to PG. It requires a divalent metal cation cofactor.

References
PMID 3027100, PMID 3755721, PMID 3015943, PMID 1721057, PMID 16682971, PMID 16141072